Lactobacillus hokkaidonensis strain DSM 26202 (Tjmoutinho/Lactobacillus): Tryptophan metabolism
Organism: Paucilactobacillus hokkaidonensis
3 reactions and 3 genes.
The model file names no subsystems; reactions are grouped by the subsystem or pathway that their identifiers have in BiGG, VMH, KEGG or MetaCyc, so a group may be only a fragment of its pathway.

reaction | equation | compartment | EC | gene rule | PMID
rxn03366 | H2O + NADP + 5-(2'-Formylethyl)-4,6-dihydroxypicolinate <=> NADPH + 2 H+ + 5-(2'-Carboxyethyl)-4,6-dihydroxypicolinate | cytosol | 1.2.1.- | 1193095_._8_._peg_._363 or 1193095_._8_._peg_._923 | -
rxn03365 | H2O + NAD + 5-(2'-Formylethyl)-4,6-dihydroxypicolinate <=> NADH + 2 H+ + 5-(2'-Carboxyethyl)-4,6-dihydroxypicolinate | cytosol | 1.2.1.- | 1193095_._8_._peg_._363 or 1193095_._8_._peg_._923 | -
Indole-3-acetamide amidohydrolase | H2O + Indole-3-acetamide => NH3 + Indoleacetate | cytosol | 3.5.1.4 | 1193095_._8_._peg_._1847 | -

Genes: 1193095_._8_._peg_._363, 1193095_._8_._peg_._923, 1193095_._8_._peg_._1847